AGORA2 Rothia mucilaginosa DY 18: Tetrahydrobiopterin metabolism
Organism: Rothia mucilaginosa DY 18
3 reactions and 2 genes.

1. 6, 7-Dihydropteridine Reductase, EC 1.5.1.34
   6,7-dihydrobiopterin + H+ + NADH -> NAD+ + 5,6,7,8-tetrahydrobiopterin  (cytosol)
   Genes: g.2950.peg.1370

2. GTP Cyclohydrolase I, EC 3.5.4.16
   GTP + H2O -> 7,8-dihydroneopterin 3-triphosphate(4-) + Formate + H+  (cytosol)
   Genes: 680646.3.129_1.peg

3. NADPH:6, 7-Dihydropteridine Oxidoreductase Ec:1.5.1.34
   6,7-dihydrobiopterin + H+ + NADPH -> NADP+ + 5,6,7,8-tetrahydrobiopterin  (cytosol)
   Genes: g.2950.peg.1370